One subsystem of L_lactis_NZ9000 (DriesClose/Validation-PaRMMoSaHN), a genome-scale metabolic model of an organism or community that the file does not name: 9 reactions and 4 genes.

1. Acetamide amidohydrolase, EC 3.5.1.4
   H2O + Acetamide → NH3 + Acetate  (cytosol)
   Genes: KDHFCO_00935

2. L-Tryptophan:2-oxoglutarate aminotransferase, EC 2.6.1.1, 2.6.1.57, 2.6.1.27
   2-Oxoglutarate + L-Tryptophan ⇌ L-Glutamate + Indolepyruvate  (cytosol)
   Genes: KDHFCO_00365 or KDHFCO_00920 or KDHFCO_10455

3. 5-Hydroxy-L-tryptophan:2-oxoglutarate aminotransferase, EC 2.6.1.1, 2.6.1.57, 2.6.1.27
   2-Oxoglutarate + 5-Hydroxy-L-tryptophan ⇌ L-Glutamate + 5-Hydroxyindolepyruvate  (cytosol)
   Genes: KDHFCO_00365 or KDHFCO_00920 or KDHFCO_10455

4. 2-phenylacetamide amidohydrolase, EC 3.5.1.4
   H2O + H+ + 2-Phenylacetamide → NH3 + PACT  (cytosol)
   Genes: KDHFCO_00935

5. Indole-3-acetamide amidohydrolase, EC 3.5.1.4
   H2O + Indole-3-acetamide → NH3 + Indoleacetate  (cytosol)
   Genes: KDHFCO_00935

6. 4-Guanidinobutanamide amidohydrolase, EC 3.5.1.4
   H2O + 4-Guanidinobutanamide → NH3 + 4-Guanidinobutanoate  (cytosol)
   Genes: KDHFCO_00935

7. AMID5, EC 3.5.1.4
   H2O + Acrylamide → NH3 + Acrylate  (cytosol)
   Genes: KDHFCO_00935

8. Acylamide aminohydrolase, EC 3.5.1.4
   H2O + Benzamide → NH3 + Benzoate  (cytosol)
   Genes: KDHFCO_00935

9. Monocarboxylic acid amide amidohydrolase, EC 3.5.1.4
   H2O + Monocarboxylic acid amide → NH3 + Carboxylic acid  (cytosol)
   Genes: KDHFCO_00935

Subsystem: indole-3-acetate biosynthesis II